One subsystem of Lactobacillus rhamnosus ATCC 21052 (Tjmoutinho/Lactobacillus), a genome-scale metabolic model of Lacticaseibacillus rhamnosus ATCC 21052: 3 reactions and 2 genes.
The model file names no subsystems; reactions are grouped by the subsystem or pathway that their identifiers have in BiGG, VMH, KEGG or MetaCyc, so a group may be only a fragment of its pathway.

1. (S)-malate hydro-lyase (fumarate-forming), EC 4.2.1.2
   L-Malate ⇌ H2O + Fumarate  (cytosol)
   Genes: 1002365_._5_._peg_._1063

2. 3-Carboxy-1-hydroxypropyl-ThPP:lipoamde, EC 1.2.4.2
   Lipoamide + 3-Carboxy-1-hydroxypropyl-ThPP ⇌ TPP + S-Succinyldihydrolipoamide  (cytosol)
   Genes: 1002365_._5_._peg_._62

3. 2-Oxoglutarate:Thiamin diphosphate 2-oxidoreductase(decarboxylating, EC 1.2.4.2
   2-Oxoglutarate + TPP + H+ → CO2 + 3-Carboxy-1-hydroxypropyl-ThPP  (cytosol)
   Genes: 1002365_._5_._peg_._62

Subsystem: Citrate cycle (TCA cycle)